KBase model GCF_000091305.1: Glycerophospholipid metabolism
Organism: Streptomyces scabiei 87.22
84 reactions and 27 genes.
The model file names no subsystems; reactions are grouped by the subsystem or pathway that their identifiers have in BiGG, VMH, KEGG or MetaCyc, so a group may be only a fragment of its pathway.

- H2O + 1-Acyl-sn-glycero-3-phosphoethanolamine hexadec-9-enoyl <=> H+ + Glycerophosphoethanolamine + hexadecenoate in the cytosol. Lysophospholipase L1 (2-acylglycerophosphoethanolamine, n-C16:1) (periplasm) (EC 3.1.1.5), encoded by SCAB_RS05905 and SCAB_RS38510.
- H2O + 2-Acyl-sn-glycero-3-phosphoethanolamine dodecanoyl <=> H+ + Glycerophosphoethanolamine + ddca in the cytosol. Lysophospholipase L2 (2-acylglycerophosphoethanolamine, n-C12:0) (EC 3.1.1.5), encoded by SCAB_RS05905 and SCAB_RS38510.
- H2O + L-2-Lysophosphatidylethanolamine <=> H+ + Glycerophosphoethanolamine + octadecenoate in the cytosol. Lysophospholipase L1 (2-acylglycerophosphoethanolamine, n-C18:1) (periplasm) (EC 3.1.1.5), encoded by SCAB_RS05905 and SCAB_RS38510.
- H2O + 2-Acyl-sn-glycero-3-phosphoethanolamine (n-C16:0) <=> H+ + Palmitate + Glycerophosphoethanolamine in the cytosol. Lysophospholipase L2 (2-acylglycerophosphoethanolamine, n-C16:0) (EC 3.1.1.5), encoded by SCAB_RS05905 and SCAB_RS38510.
- H2O + 1-hexadecanoyl-sn-glycerol 3-phosphate <=> 2 H+ + Glycerol-3-phosphate + Palmitate in the cytosol. Lysophospholipase L1 (2-acylglycerophosphotidate, n-C16:0) (periplasm) (EC 3.1.1.5), encoded by SCAB_RS05905 and SCAB_RS38510.
- H2O + 2-dodecanoyl-sn-glycerol 3-phosphate <=> 2 H+ + Glycerol-3-phosphate + ddca in the cytosol. Lysophospholipase L2 (2-acylglycerophosphotidate, n-C12:0) (EC 3.1.1.5), encoded by SCAB_RS05905 and SCAB_RS38510.
- H2O + 1-dodecanoyl-sn-glycerol 3-phosphate <=> H+ + Glycerol-3-phosphate + ddca in the cytosol. Lysophospholipase L1 (2-acylglycerophosphotidate, n-C12:0) (periplasm) (EC 3.1.1.5), encoded by SCAB_RS05905 and SCAB_RS38510.
- H2O + 2-octadec-11-enoyl-sn-glycerol 3-phosphate <=> 2 H+ + Glycerol-3-phosphate + octadecenoate in the cytosol. Lysophospholipase L2 (2-acylglycerophosphotidate, n-C18:1) (EC 3.1.1.5), encoded by SCAB_RS05905 and SCAB_RS38510.
- H2O + 1-octadec-11-enoyl-sn-glycerol 3-phosphate <=> 2 H+ + Glycerol-3-phosphate + octadecenoate in the cytosol. Lysophospholipase L1 (2-acylglycerophosphotidate, n-C18:1) (periplasm) (EC 3.1.1.5), encoded by SCAB_RS05905 and SCAB_RS38510.
- NADP + Glycerol-3-phosphate <=> NADPH + H+ + Glycerone-phosphate in the cytosol. sn-Glycerol-3-phosphate:NADP+ 2-oxidoreductase (EC 1.1.1.94), encoded by SCAB_RS38200 and SCAB_RS12565.
- NAD + Glycerol-3-phosphate <=> NADH + H+ + Glycerone-phosphate in the cytosol. sn-Glycerol-3-phosphate:NAD+ 2-oxidoreductase (EC 1.1.1.8, 1.1.1.94), encoded by SCAB_RS38200 and SCAB_RS12565.
- FAD + H+ + Glycerol-3-phosphate <=> Glycerone-phosphate + FADH2 in the cytosol. sn-Glycerol-3-phosphate:(acceptor) 2-oxidoreductase (EC 1.1.5.3, 1.1.99.5), encoded by SCAB_RS35065.
- Glycerol-3-phosphate + CDP-1,2-dihexadecanoylglycerol <=> CMP + Phosphatidylglycerophosphate dihexadecanoyl in the cytosol. Phosphatidylglycerol synthase (n-C16:0) (EC 2.7.8.5), encoded by SCAB_RS11835 and SCAB_RS36510 and SCAB_RS09420 and SCAB_RS06200 and SCAB_RS35830.
- Glycerol-3-phosphate + CDP-1,2-dioctadec-11-enoylglycerol <=> CMP + Phosphatidylglycerophosphate dioctadec-11-enoyl in the cytosol. Phosphatidylglycerol synthase (n-C18:1) (EC 2.7.8.5), encoded by SCAB_RS11835 and SCAB_RS36510 and SCAB_RS09420 and SCAB_RS06200 and SCAB_RS35830.
- H2O + 2-octadecanoyl-sn-glycerol 3-phosphate <=> 2 H+ + Glycerol-3-phosphate + ocdca in the cytosol. Lysophospholipase L2 (2-acylglycerophosphotidate, n-C18:0) (EC 3.1.1.5), encoded by SCAB_RS05905 and SCAB_RS38510.
- H2O + 1-octadecanoyl-sn-glycerol 3-phosphate <=> H+ + Glycerol-3-phosphate + ocdca in the cytosol. Lysophospholipase L1 (2-acylglycerophosphotidate, n-C18:0) (periplasm) (EC 3.1.1.5), encoded by SCAB_RS05905 and SCAB_RS38510.
- H2O + 2-hexadec-9-enoyl-sn-glycerol 3-phosphate <=> 2 H+ + Glycerol-3-phosphate + hexadecenoate in the cytosol. Lysophospholipase L2 (2-acylglycerophosphotidate, n-C16:1) (EC 3.1.1.5), encoded by SCAB_RS05905 and SCAB_RS38510.
- Glycerol-3-phosphate + CDP-1,2-dioctadecanoylglycerol <=> CMP + Phosphatidylglycerophosphate dioctadecanoyl in the cytosol. Phosphatidylglycerol synthase (n-C18:0) (EC 2.7.8.5), encoded by SCAB_RS11835 and SCAB_RS36510 and SCAB_RS09420 and SCAB_RS06200 and SCAB_RS35830.
- H2O + Phosphatidylglycerophosphate dioctadecanoyl => Phosphate + H+ + Phosphatidylglycerol dioctadecanoyl in the cytosol. phosphatidylglycerol phosphate phosphatase (n-C18:0) (EC 3.1.3.27), no gene assigned.
- H2O + 2-hexadecanoyl-sn-glycerol 3-phosphate <=> 2 H+ + Glycerol-3-phosphate + Palmitate in the cytosol. Lysophospholipase L2 (2-acylglycerophosphotidate, n-C16:0) (EC 3.1.1.5), encoded by SCAB_RS05905 and SCAB_RS38510.
- Glycerol-3-phosphate + CDP-1,2-ditetradec-7-enoylglycerol <=> CMP + Phosphatidylglycerophosphate ditetradec-7-enoyl in the cytosol. Phosphatidylglycerol synthase (n-C14:1) (EC 2.7.8.5), encoded by SCAB_RS11835 and SCAB_RS36510 and SCAB_RS09420 and SCAB_RS06200 and SCAB_RS35830.
- H2O + 2-tetradecanoyl-sn-glycerol 3-phosphate <=> 2 H+ + Glycerol-3-phosphate + Myristic acid in the cytosol. Lysophospholipase L2 (2-acylglycerophosphotidate, n-C14:0) (EC 3.1.1.5), encoded by SCAB_RS05905 and SCAB_RS38510.
- Glycerol-3-phosphate + CDP-1,2-ditetradecanoylglycerol <=> CMP + Phosphatidylglycerophosphate ditetradecanoyl in the cytosol. Phosphatidylglycerol synthase (n-C14:0) (EC 2.7.8.5), encoded by SCAB_RS11835 and SCAB_RS36510 and SCAB_RS09420 and SCAB_RS06200 and SCAB_RS35830.
- H2O + 1-hexadec-9-enoyl-sn-glycerol 3-phosphate <=> 2 H+ + Glycerol-3-phosphate + hexadecenoate in the cytosol. Lysophospholipase L1 (2-acylglycerophosphotidate, n-C16:1) (periplasm) (EC 3.1.1.5), encoded by SCAB_RS05905 and SCAB_RS38510.
- H2O + 1-tetradecanoyl-sn-glycerol 3-phosphate <=> H+ + Glycerol-3-phosphate + Myristic acid in the cytosol. Lysophospholipase L1 (2-acylglycerophosphotidate, n-C14:0) (periplasm) (EC 3.1.1.5), encoded by SCAB_RS05905 and SCAB_RS38510.
- Glycerol-3-phosphate + CDP-1,2-didodecanoylglycerol <=> CMP + Phosphatidylglycerophosphate didodecanoyl in the cytosol. Phosphatidylglycerol synthase (n-C12:0) (EC 2.7.8.5), encoded by SCAB_RS11835 and SCAB_RS36510 and SCAB_RS09420 and SCAB_RS06200 and SCAB_RS35830.
- Glycerol-3-phosphate + CDP-1,2-dihexadec-9-enoylglycerol <=> CMP + Phosphatidylglycerophosphate dihexadec-9-enoyl in the cytosol. Phosphatidylglycerol synthase (n-C16:1) (EC 2.7.8.5), encoded by SCAB_RS11835 and SCAB_RS36510 and SCAB_RS09420 and SCAB_RS06200 and SCAB_RS35830.
- H2O + 2-Acyl-sn-glycero-3-phosphoethanolamine tetradecanoyl <=> H+ + Glycerophosphoethanolamine + Myristic acid in the cytosol. Lysophospholipase L2 (2-acylglycerophosphoethanolamine, n-C14:0) (EC 3.1.1.5), encoded by SCAB_RS05905 and SCAB_RS38510.
- H2O + 2-Acyl-sn-glycero-3-phosphoethanolamine octadec-11-enoyl <=> H+ + Glycerophosphoethanolamine + octadecenoate in the cytosol. Lysophospholipase L2 (2-acylglycerophosphoethanolamine, n-C18:1) (EC 3.1.1.5), encoded by SCAB_RS05905 and SCAB_RS38510.
- H2O + 2-Acyl-sn-glycero-3-phosphoethanolamine (n-C18:0) <=> H+ + Glycerophosphoethanolamine + ocdca in the cytosol. Lysophospholipase L2 (2-acylglycerophosphoethanolamine, n-C18:0) (EC 3.1.1.5), encoded by SCAB_RS05905 and SCAB_RS38510.
- H2O + 1-Acyl-sn-glycero-3-phosphoethanolamine tetradecanoyl <=> H+ + Glycerophosphoethanolamine + Myristic acid in the cytosol. Lysophospholipase L1 (2-acylglycerophosphoethanolamine, n-C14:0) (periplasm) (EC 3.1.1.5), encoded by SCAB_RS05905 and SCAB_RS38510.
- H2O + 1-Acyl-sn-glycero-3-phosphoethanolamine dodecanoyl <=> H+ + Glycerophosphoethanolamine + ddca in the cytosol. Lysophospholipase L1 (2-acylglycerophosphoethanolamine, n-C12:0) (periplasm) (EC 3.1.1.5), encoded by SCAB_RS05905 and SCAB_RS38510.
- H2O + Glycerophosphoethanolamine => H+ + Glycerol-3-phosphate + Aminoethanol in the cytosol. sn-Glycero-3-phosphoethanolamine glycerophosphohydrolase (EC 3.1.4.2, 3.1.4.46), encoded by SCAB_RS35590 and SCAB_RS36320 and SCAB_RS39490 and SCAB_RS12195 and SCAB_RS33180 and SCAB_RS22240.
- H2O + 1-Acyl-sn-glycero-3-phosphoethanolamine hexadecanoyl <=> H+ + Palmitate + Glycerophosphoethanolamine in the cytosol. Lysophospholipase L1 (2-acylglycerophosphoethanolamine, n-C16:0) (periplasm) (EC 3.1.1.5), encoded by SCAB_RS05905 and SCAB_RS38510.
- H2O + 1-Acyl-sn-glycero-3-phosphoglycerol hexadecanoyl <=> H+ + Palmitate + Glycerophosphoglycerol in the cytosol. Lysophospholipase L1 (2-acylglycerophosphoglycerol, n-C16:0) (periplasm) (EC 3.1.1.5), encoded by SCAB_RS05905 and SCAB_RS38510.
- H2O + 2-Acyl-sn-glycero-3-phosphoglycerol hexadecanoyl <=> H+ + Palmitate + Glycerophosphoglycerol in the cytosol. Lysophospholipase L2 (2-acylglycerophosphoglycerol, n-C16:0) (EC 3.1.1.5), encoded by SCAB_RS05905 and SCAB_RS38510.
- H2O + Glycerophosphoglycerol => H+ + Glycerol-3-phosphate + Glycerol in the cytosol. Glycerophosphodiester phosphodiesterase (Glycerophosphoglycerol) (EC 3.1.4.46), encoded by SCAB_RS35590 and SCAB_RS36320 and SCAB_RS39490 and SCAB_RS12195 and SCAB_RS33180 and SCAB_RS22240.
- H2O + 1-Acyl-sn-glycero-3-phosphoglycerol hexadec-9-enoyl <=> H+ + Glycerophosphoglycerol + hexadecenoate in the cytosol. Lysophospholipase L1 (2-acylglycerophosphoglycerol, n-C16:1) (periplasm) (EC 3.1.1.5), encoded by SCAB_RS05905 and SCAB_RS38510.
- H2O + 2-Acyl-sn-glycero-3-phosphoglycerol dodecanoyl <=> H+ + ddca + Glycerophosphoglycerol in the cytosol. Lysophospholipase L2 (2-acylglycerophosphoglycerol, n-C12:0) (EC 3.1.1.5), encoded by SCAB_RS05905 and SCAB_RS38510.
- H2O + 1-Acyl-sn-glycero-3-phosphoglycerol dodecanoyl <=> H+ + ddca + Glycerophosphoglycerol in the cytosol. Lysophospholipase L1 (2-acylglycerophosphoglycerol, n-C12:0) (periplasm) (EC 3.1.1.5), encoded by SCAB_RS05905 and SCAB_RS38510.
- H2O + 1-Acyl-sn-glycero-3-phosphoglycerol octadecanoyl <=> H+ + ocdca + Glycerophosphoglycerol in the cytosol. Lysophospholipase L1 (2-acylglycerophosphoglycerol, n-C18:0) (periplasm) (EC 3.1.1.5), encoded by SCAB_RS05905 and SCAB_RS38510.
- H2O + 2-Acyl-sn-glycero-3-phosphoglycerol octadecanoyl <=> H+ + ocdca + Glycerophosphoglycerol in the cytosol. Lysophospholipase L2 (2-acylglycerophosphoglycerol, n-C18:0) (EC 3.1.1.5), encoded by SCAB_RS05905 and SCAB_RS38510.
- H2O + 1-Acyl-sn-glycero-3-phosphoglycerol tetradec-7-enoyl <=> H+ + Glycerophosphoglycerol + tetradecenoate in the cytosol. Lysophospholipase L1 (2-acylglycerophosphoglycerol, n-C14:1) (periplasm) (EC 3.1.1.5), encoded by SCAB_RS05905 and SCAB_RS38510.
- H2O + 2-Acyl-sn-glycero-3-phosphoglycerol tetradecanoyl <=> H+ + Glycerophosphoglycerol + Myristic acid in the cytosol. Lysophospholipase L2 (2-acylglycerophosphoglycerol, n-C14:0) (EC 3.1.1.5), encoded by SCAB_RS05905 and SCAB_RS38510.
- H2O + 2-Acyl-sn-glycero-3-phosphoglycerol octadec-11-enoyl <=> H+ + Glycerophosphoglycerol + octadecenoate in the cytosol. Lysophospholipase L2 (2-acylglycerophosphoglycerol, n-C18:1) (EC 3.1.1.5), encoded by SCAB_RS05905 and SCAB_RS38510.
- H2O + 1-Acyl-sn-glycero-3-phosphoglycerol tetradecanoyl <=> H+ + Glycerophosphoglycerol + Myristic acid in the cytosol. Lysophospholipase L1 (2-acylglycerophosphoglycerol, n-C14:0) (periplasm) (EC 3.1.1.5), encoded by SCAB_RS05905 and SCAB_RS38510.
- H2O + 1-Acyl-sn-glycero-3-phosphoglycerol octadec-11-enoyl <=> H+ + Glycerophosphoglycerol + octadecenoate in the cytosol. Lysophospholipase L1 (2-acylglycerophosphoglycerol, n-C18:1) (periplasm) (EC 3.1.1.5), encoded by SCAB_RS05905 and SCAB_RS38510.
- H2O + 2-Acyl-sn-glycero-3-phosphoglycerol hexadec-9-enoyl <=> H+ + Glycerophosphoglycerol + hexadecenoate in the cytosol. Lysophospholipase L2 (2-acylglycerophosphoglycerol, n-C16:1) (EC 3.1.1.5), encoded by SCAB_RS05905 and SCAB_RS38510.
- H2O + 2-Acyl-sn-glycero-3-phosphoethanolamine hexadec-9-enoyl <=> H+ + Glycerophosphoethanolamine + hexadecenoate in the cytosol. Lysophospholipase L2 (2-acylglycerophosphoethanolamine, n-C16:1) (EC 3.1.1.5), encoded by SCAB_RS05905 and SCAB_RS38510.
- H2O + 1-Acyl-sn-glycero-3-phosphoethanolamine tetradec-7-enoyl <=> H+ + Glycerophosphoethanolamine + tetradecenoate in the cytosol. Lysophospholipase L1 (2-acylglycerophosphoethanolamine, n-C14:1) (periplasm) (EC 3.1.1.5), encoded by SCAB_RS05905 and SCAB_RS38510.
- H+ + Myristoyl-ACP + 1-tetradecanoyl-sn-glycerol 3-phosphate => ACP + 1,2-ditetradecanoyl-sn-glycerol 3-phosphate in the cytosol. 1-tetradecanoyl-sn-glycerol 3-phosphate O-acyltransferase (n-C14:0) (EC 2.3.1.51), encoded by SCAB_RS12570 and SCAB_RS03475 and SCAB_RS39515 and SCAB_RS34440 and SCAB_RS37555 and SCAB_RS35585 and SCAB_RS32290.
- CTP + 1,2-ditetradecanoyl-sn-glycerol 3-phosphate <=> PPi + H+ + CDP-1,2-ditetradecanoylglycerol in the cytosol. CDP-diacylglycerol synthetase (n-C14:0) (EC 2.7.7.41), encoded by SCAB_RS38965 and SCAB_RS12280.
- L-Serine + CDP-1,2-ditetradecanoylglycerol => CMP + 2 H+ + phosphatidylserine ditetradecanoyl in the cytosol. Phosphatidylserine syntase (n-C14:0) (EC 2.7.8.8), encoded by SCAB_RS08355.
- 2 H+ + phosphatidylserine ditetradecanoyl <=> CO2 + phosphatidylethanolamine ditetradecanoyl in the cytosol. Phosphatidylserine decarboxylase (n-C14:0) (EC 4.1.1.65), encoded by SCAB_RS08350.
- H+ + Dodecanoyl-ACP + 1-dodecanoyl-sn-glycerol 3-phosphate => ACP + 1,2-didodecanoyl-sn-glycerol 3-phosphate in the cytosol. 1-tetradecanoyl-sn-glycerol 3-phosphate O-acyltransferase (n-C12:0) (EC 2.3.1.51), encoded by SCAB_RS12570 and SCAB_RS03475 and SCAB_RS39515 and SCAB_RS34440 and SCAB_RS37555 and SCAB_RS35585 and SCAB_RS32290.
- CTP + 1,2-didodecanoyl-sn-glycerol 3-phosphate <=> PPi + H+ + CDP-1,2-didodecanoylglycerol in the cytosol. CDP-diacylglycerol synthetase (n-C12:0) (EC 2.7.7.41), encoded by SCAB_RS38965 and SCAB_RS12280.
- L-Serine + CDP-1,2-didodecanoylglycerol => CMP + 2 H+ + phosphatidylserine didodecanoyl in the cytosol. Phosphatidylserine syntase (n-C12:0) (EC 2.7.8.8), encoded by SCAB_RS08355.
- 2 H+ + phosphatidylserine didodecanoyl <=> CO2 + phosphatidylethanolamine didodecanoyl in the cytosol. Phosphatidylserine decarboxylase (n-C12:0) (EC 4.1.1.65), encoded by SCAB_RS08350.
- H2O + Glycerophosphocholine => H+ + Glycerol-3-phosphate + Choline in the cytosol. sn-Glycero-3-phosphocholine glycerophosphohydrolase (EC 3.1.4.2, 3.1.4.46), encoded by SCAB_RS35590 and SCAB_RS36320 and SCAB_RS39490 and SCAB_RS12195 and SCAB_RS33180 and SCAB_RS22240.
- H+ + Palmitoyl-ACP + 1-hexadecanoyl-sn-glycerol 3-phosphate => ACP + 1,2-dihexadecanoyl-sn-glycerol 3-phosphate in the cytosol. 1-hexadecanoyl-sn-glycerol 3-phosphate O-acyltransferase (n-C16:0) (EC 2.3.1.51), encoded by SCAB_RS12570 and SCAB_RS32290 and SCAB_RS03475 and SCAB_RS39515 and SCAB_RS34440 and SCAB_RS35585 and SCAB_RS37555.
- CTP + 1,2-dihexadecanoyl-sn-glycerol 3-phosphate <=> PPi + H+ + CDP-1,2-dihexadecanoylglycerol in the cytosol. CDP-diacylglycerol synthetase (n-C16:0) (EC 2.7.7.41), encoded by SCAB_RS38965 and SCAB_RS12280.
- L-Serine + CDP-1,2-dihexadecanoylglycerol => CMP + 2 H+ + phosphatidylserine dihexadecanoyl in the cytosol. Phosphatidylserine syntase (n-C16:0) (EC 2.7.8.8), encoded by SCAB_RS08355.
- 2 H+ + phosphatidylserine dihexadecanoyl <=> CO2 + phosphatidylethanolamine dihexadecanoyl in the cytosol. Phosphatidylserine decarboxylase (n-C16:0) (EC 4.1.1.65), encoded by SCAB_RS08350.
- H2O + 1-tetradec-7-enoyl-sn-glycerol 3-phosphate => 2 H+ + Glycerol-3-phosphate + tetradecenoate in the cytosol. Lysophospholipase L1 (2-acylglycerophosphotidate, n-C14:1) (periplasm) (EC 3.1.1.5), encoded by SCAB_RS05905 and SCAB_RS38510.
- H+ + Tetradecenoyl-ACP + 1-tetradec-7-enoyl-sn-glycerol 3-phosphate => ACP + 1,2-ditetradec-7-enoyl-sn-glycerol 3-phosphate in the cytosol. 1-tetradec-7-enoyl-sn-glycerol 3-phosphate O-acyltransferase (n-C14:1) (EC 2.3.1.51), encoded by SCAB_RS12570 and SCAB_RS03475 and SCAB_RS39515 and SCAB_RS34440 and SCAB_RS37555 and SCAB_RS35585 and SCAB_RS32290.
- CTP + 1,2-ditetradec-7-enoyl-sn-glycerol 3-phosphate <=> PPi + H+ + CDP-1,2-ditetradec-7-enoylglycerol in the cytosol. CDP-diacylglycerol synthetase (n-C14:1) (EC 2.7.7.41), encoded by SCAB_RS38965 and SCAB_RS12280.
- L-Serine + CDP-1,2-ditetradec-7-enoylglycerol => CMP + 2 H+ + phosphatidylserine ditetradec-7-enoyl in the cytosol. Phosphatidylserine syntase (n-C14:1) (EC 2.7.8.8), encoded by SCAB_RS08355.
- 2 H+ + phosphatidylserine ditetradec-7-enoyl <=> CO2 + phosphatidylethanolamine ditetradec-7-enoyl in the cytosol. Phosphatidylserine decarboxylase (n-C14:1) (EC 4.1.1.65), encoded by SCAB_RS08350.
- H2O + 2-Acyl-sn-glycero-3-phosphoglycerol tetradec-7-enoyl => H+ + Glycerophosphoglycerol + tetradecenoate in the cytosol. Lysophospholipase L2 (2-acylglycerophosphoglycerol, n-C14:1) (EC 3.1.1.5), encoded by SCAB_RS05905 and SCAB_RS38510.
- H+ + Octadecenoyl-ACP + 1-octadec-11-enoyl-sn-glycerol 3-phosphate => ACP + 1,2-dioctadec-11-enoyl-sn-glycerol 3-phosphate in the cytosol. 1-octadec-7-enoyl-sn-glycerol 3-phosphate O-acyltransferase (n-C18:1) (EC 2.3.1.51), encoded by SCAB_RS12570 and SCAB_RS32290 and SCAB_RS03475 and SCAB_RS39515 and SCAB_RS34440 and SCAB_RS35585 and SCAB_RS37555.
- CTP + 1,2-dioctadec-11-enoyl-sn-glycerol 3-phosphate <=> PPi + H+ + CDP-1,2-dioctadec-11-enoylglycerol in the cytosol. CDP-diacylglycerol synthetase (n-C18:1) (EC 2.7.7.41), encoded by SCAB_RS38965 and SCAB_RS12280.
- L-Serine + CDP-1,2-dioctadec-11-enoylglycerol => CMP + 2 H+ + phosphatidylserine dioctadec-11-enoyl in the cytosol. Phosphatidylserine syntase (n-C18:1) (EC 2.7.8.8), encoded by SCAB_RS08355.
- 2 H+ + phosphatidylserine dioctadec-11-enoyl <=> CO2 + phosphatidylethanolamine dioctadec-11-enoyl in the cytosol. Phosphatidylserine decarboxylase (n-C18:1) (EC 4.1.1.65), encoded by SCAB_RS08350.
- H2O + 2-Acyl-sn-glycero-3-phosphoethanolamine tetradec-7-enoyl => H+ + Glycerophosphoethanolamine + tetradecenoate in the cytosol. Lysophospholipase L2 (2-acylglycerophosphoethanolamine, n-C14:1) (EC 3.1.1.5), encoded by SCAB_RS05905 and SCAB_RS38510.
- 2 H+ + Octadecanoyl-ACP + 1-octadecanoyl-sn-glycerol 3-phosphate => ACP + 1,2-dioctadecanoyl-sn-glycerol 3-phosphate in the cytosol. 1-octadecanoyl-sn-glycerol 3-phosphate O-acyltransferase (n-C18:0) (EC 2.3.1.51), encoded by SCAB_RS12570 and SCAB_RS32290 and SCAB_RS03475 and SCAB_RS39515 and SCAB_RS34440 and SCAB_RS35585 and SCAB_RS37555.
- CTP + 1,2-dioctadecanoyl-sn-glycerol 3-phosphate <=> PPi + H+ + CDP-1,2-dioctadecanoylglycerol in the cytosol. CDP-diacylglycerol synthetase (n-C18:0) (EC 2.7.7.41), encoded by SCAB_RS38965 and SCAB_RS12280.
- L-Serine + CDP-1,2-dioctadecanoylglycerol => CMP + 2 H+ + phosphatidylserine dioctadecanoyl in the cytosol. Phosphatidylserine syntase (n-C18:0) (EC 2.7.8.8), encoded by SCAB_RS08355.
- 2 H+ + phosphatidylserine dioctadecanoyl <=> CO2 + phosphatidylethanolamine dioctadecanoyl in the cytosol. Phosphatidylserine decarboxylase (n-C18:0) (EC 4.1.1.65), encoded by SCAB_RS08350.
- H+ + Hexadecenoyl-ACP + 1-hexadec-9-enoyl-sn-glycerol 3-phosphate => ACP + 1,2-dihexadec-9-enoyl-sn-glycerol 3-phosphate in the cytosol. 1-hexadec-7-enoyl-sn-glycerol 3-phosphate O-acyltransferase (n-C16:1) (EC 2.3.1.51), encoded by SCAB_RS12570 and SCAB_RS32290 and SCAB_RS03475 and SCAB_RS39515 and SCAB_RS34440 and SCAB_RS35585 and SCAB_RS37555.
- CTP + 1,2-dihexadec-9-enoyl-sn-glycerol 3-phosphate <=> PPi + H+ + CDP-1,2-dihexadec-9-enoylglycerol in the cytosol. CDP-diacylglycerol synthetase (n-C16:1) (EC 2.7.7.41), encoded by SCAB_RS38965 and SCAB_RS12280.
- L-Serine + CDP-1,2-dihexadec-9-enoylglycerol => CMP + 2 H+ + phosphatidylserine dihexadec-9-enoyl in the cytosol. Phosphatidylserine syntase (n-C16:1) (EC 2.7.8.8), encoded by SCAB_RS08355.
- 2 H+ + phosphatidylserine dihexadec-9-enoyl <=> CO2 + phosphatidylethanolamine dihexadec-9enoyl in the cytosol. Phosphatidylserine decarboxylase (n-C16:1) (EC 4.1.1.65), encoded by SCAB_RS08350.
- H2O + H+ + L-2-Lysophosphatidylethanolamine => Glycerophosphoethanolamine + ocdca in the cytosol. Lysophospholipase L1 (2-acylglycerophosphoethanolamine, n-C18:0) (periplasm) (EC 3.1.1.5), encoded by SCAB_RS05905 and SCAB_RS38510.
- H2O + 2-tetradec-7-enoyl-sn-glycerol 3-phosphate => 2 H+ + Glycerol-3-phosphate + tetradecenoate in the cytosol. Lysophospholipase L2 (2-acylglycerophosphotidate, n-C14:1) (EC 3.1.1.5), encoded by SCAB_RS05905 and SCAB_RS38510.

Genes: SCAB_RS05905, SCAB_RS38510, SCAB_RS12570, SCAB_RS03475, SCAB_RS39515, SCAB_RS34440, SCAB_RS37555, SCAB_RS35585, SCAB_RS32290, SCAB_RS38965, SCAB_RS12280, SCAB_RS08355, SCAB_RS35590, SCAB_RS36320, SCAB_RS39490, SCAB_RS12195, SCAB_RS33180, SCAB_RS22240, SCAB_RS08350, SCAB_RS38200, SCAB_RS12565, SCAB_RS11835, SCAB_RS36510, SCAB_RS09420, SCAB_RS06200, SCAB_RS35830, SCAB_RS35065